Unassigned in Bacteroides ovatus SD CC 2a
Subsystem of AGORA2 Bacteroides ovatus SD CC 2a, a genome-scale metabolic model of Bacteroides ovatus SD CC 2a, version 2.01. It holds 4 reactions and 6 genes.

1. Oxaloacetate Decarboxylase, EC 1.1.1.38, 1.1.1.40, 4.1.1.-, 4.1.1.3
   H+ + Oxaloacetate → CO2 + Pyruvate  (cytosol)
   Genes: (702444.3.peg.1807 and 702444.3.peg.1808 and 702444.3.peg.1809) or 702444.3.peg.1829

2. ATP:(R)-Glycerate 3-Phosphotransferase Ec:2.7.1.31
   ATP + D-glycerate → 3-Phospho-D-glycerate + ADP + H+  (cytosol)
   Genes: 702444.3.peg.4837

3. Isocitrate:NADP+ Oxidoreductase (Decarboxylating) Ec:1.1.1.42
   Isocitrate + NADP+ ⇌ oxalatosuccinate(3-) + H+ + NADPH  (cytosol)
   Genes: 702444.3.peg.3415

4. Oxalosuccinate:NADP+ Oxidoreductase (Decarboxylating) Ec:1.1.1.42
   oxalatosuccinate(3-) + H+ → 2-Oxoglutarate + CO2  (cytosol)
   Genes: 702444.3.peg.3415